A KEGG organism pathway
Organism: Labrenzia sp. CP4 (Prokaryotes > Bacteria > Alphaproteobacteria > Labrenzia)
Genes are placed on KEGG's reference pathway by orthology. The organism may not use every step.
Only part of this genome's gene assignments is listed here.

[Reaction sequence 1]
1. UDP-glucose => UDP-glucuronate. UDP-glucose + H2O + 2 NAD+ <=> UDP-glucuronate + 2 NADH + 2 H+ (R00286, EC 1.1.1.22). Catalysed by UDPglucose 6-dehydrogenase: ACP90_21410.
2. UDP-glucuronate <=> UDP-D-galacturonate (R01385, EC 5.1.3.6). Catalysed by UDP-glucuronate 4-epimerase: ACP90_19640.

[Further reactions]
  beta-D-Glucuronoside => D-Glucuronate. H2O + beta-D-Glucuronoside <=> D-Glucuronate + Alcohol (R01478, EC 3.2.1.31). Catalysed by beta-glucuronidase: ACP90_03885.
  L-Galactose => L-Galactono-1,4-lactone. L-Galactose + NAD+ <=> L-Galactono-1,4-lactone + NADH + H+ (R07675, EC 1.1.1.122). Catalysed by D-threo-aldose 1-dehydrogenase: ACP90_18745.
  D-Glucuronolactone <=> D-Glucarate. D-Glucuronolactone + NAD+ + 2 H2O <=> D-Glucarate + NADH + H+ (R02957, EC 1.2.1.3). Catalysed by aldehyde dehydrogenase (NAD+): ACP90_03620, ACP90_11100, ACP90_18640, ACP90_22070.
  2,5-Dioxopentanoate <=> 2-Oxoglutarate. 2,5-Dioxopentanoate + NADP+ + H2O <=> 2-Oxoglutarate + NADPH + H+ (R00264, EC 1.2.1.26, 1.2.1.3). Catalysed by aldehyde dehydrogenase (NAD+): ACP90_03620, ACP90_11100, ACP90_18640, ACP90_22070; 2,5-dioxopentanoate dehydrogenase: ACP90_20255.
  L-Lyxonate => 2-Dehydro-3-deoxy-L-arabinonate. L-Lyxonate <=> 2-Dehydro-3-deoxy-L-arabinonate + H2O (R12761, EC 4.2.1.176). Catalysed by L-lyxonate dehydratase: ACP90_11025.
  2-Dehydro-3-deoxy-L-arabinonate <=> 2,5-Dioxopentanoate. 2-Dehydro-3-deoxy-L-arabinonate <=> 2,5-Dioxopentanoate + H2O (R02278, EC 4.2.1.43). Catalysed by 2-keto-3-deoxy-L-arabinonate dehydratase: ACP90_11030.
  L-Arabinonate <=> 2-Dehydro-3-deoxy-L-arabinonate. L-Arabinonate <=> 2-Dehydro-3-deoxy-L-arabinonate + H2O (R02522, EC 4.2.1.25). Catalysed by L-arabonate dehydrase: ACP90_20265.
  3-Dehydro-L-gulonate => 3-Dehydro-L-gulonate 6-phosphate. 3-Dehydro-L-gulonate + ATP <=> 3-Dehydro-L-gulonate 6-phosphate + ADP (R07127, EC 2.7.1.53). Catalysed by L-xylulokinase: ACP90_04130.

This pathway is Ascorbate and aldarate metabolism - Labrenzia sp. CP4.
KEGG pathway lap00053
Class: Metabolism > Carbohydrate metabolism

[Modules complete in this genome]
  UDP-GlcA/GalA biosynthesis, UDP-Glc => UDP-GlcA => UDP-GalA (M00999)
